Cardiolipin Biosynthesis CL(18:0/18:1(11Z)/18:1(11Z)/20:0) (SMP0084525, PW085543)

Organism: Caenorhabditis elegans
Category: Metabolite Pathway / Metabolic

Summary
Cardiolipin (CL) is an important component of the inner mitochondrial membrane where it constitutes about 20% of the total lipid composition. It is essential for the optimal function of numerous enzymes that are involved in mitochondrial energy metabolism (Wikipedia). Cardiolipin biosynthesis occurs mainly in the mitochondria, but there also exists an alternative synthesis route for CDP-diacylglycerol that takes place in the endoplasmic reticulum. This second route may supplement this pathway. All membrane-localized enzymes are coloured dark green in the image. First, dihydroxyacetone phosphate (or glycerone phosphate) from glycolysis is used by the cytosolic enzyme glycerol-3-phosphate dehydrogenase [NAD(+)] to synthesize sn-glycerol 3-phosphate. Second, the mitochondrial outer membrane enzyme glycerol-3-phosphate acyltransferase esterifies an acyl-group to the sn-1 position of sn-glycerol 3-phosphate to form 1-acyl-sn-glycerol 3-phosphate (lysophosphatidic acid or LPA). Third, the enzyme 1-acyl-sn-glycerol-3-phosphate acyltransferase converts LPA into phosphatidic acid (PA or 1,2-diacyl-sn-glycerol 3-phosphate) by esterifying an acyl-group to the sn-2 position of the glycerol backbone. PA is then transferred to the inner mitochondrial membrane to continue cardiolipin synthesis. Fourth, magnesium-dependent phosphatidate cytidylyltransferase catalyzes the conversion of PA into CDP-diacylglycerol. Fifth, CDP-diacylglycerol--glycerol-3-phosphate 3-phosphatidyltransferase synthesizes phosphatidylglycerophosphate (PGP). Sixth, phosphatidylglycerophosphatase and protein-tyrosine phosphatase dephosphorylates PGP to form phosphatidylglycerol (PG). Last, cardiolipin synthase catalyzes the synthesis of cardiolipin by transferring a phosphatidyl group from a second CDP-diacylglycerol to PG.

Steps
1. NADH + Dihydroxyacetone phosphate + Hydrogen Ion => NAD + Glycerol 3-phosphate; catalyst: Glycerol-3-phosphate dehydrogenase [NAD(+)], cytoplasmic (gpdh-2)
2. Stearoyl-CoA + Glycerol 3-phosphate => Coenzyme A + LPA(18:0/0:0); catalyst: Probable glycerol-3-phosphate acyltransferase, mitochondrial (acl-6)
3. LPA(18:0/0:0) + cis-Vaccenoyl-CoA => Coenzyme A + PA(18:0/18:1(11Z)); catalyst: Putative 1-acyl-sn-glycerol-3-phosphate acyltransferase acl-1 (acl-1)
4. Transport: PA(18:0/18:1(11Z)) [Mitochondrial Outer Membrane] => PA(18:0/18:1(11Z)) [Mitochondrial Inner Membrane]
5. Cytidine triphosphate + PA(18:0/18:1(11Z)) => CDP-DG(18:0/18:1(11Z)) + Pyrophosphate; catalyst: Phosphatidate cytidylyltransferase (cdgs-1); EC 2.7.7.41
6. CDP-DG(18:0/18:1(11Z)) + Glycerol 3-phosphate => Cytidine monophosphate + PGP(18:0/18:1(11Z)); catalyst: CDP-diacylglycerol--glycerol-3-phosphate 3-phosphatidyltransferase (pgs-1); EC 2.7.8.5
7. Water + PGP(18:0/18:1(11Z)) => PG(18:0/18:1(11Z)) + Phosphate; catalyst: Uncharacterized protein (F13D11.3)
8. PG(18:0/18:1(11Z)) + CDP-DG(18:1(11Z)/20:0) => Cytidine monophosphate + CL(18:0/18:1(11Z)/18:1(11Z)/20:0); catalyst: Probable cardiolipin synthase (CMP-forming) (crls-1)

Linked pathways
Glycolysis via Dihydroxyacetone phosphate

Proteins
Probable glycerol-3-phosphate dehydrogenase 2 (gpdh-2, P34517); Probable cardiolipin synthase (CMP-forming) (crls-1, O01916); Uncharacterized protein (F13D11.3, Q19388); CDP-diacylglycerol--glycerol-3-phosphate 3-phosphatidyltransferase (pgs-1, Q9BL79); Phosphatidate cytidylyltransferase (cdgs-1, P53439); Putative 1-acyl-sn-glycerol-3-phosphate acyltransferase acl-1 (acl-1, Q93841); Probable glycerol-3-phosphate acyltransferase, mitochondrial (acl-6, Q22949)

Metabolites
CDP-DG(18:0/18:1(11Z)); CDP-DG(18:1(11Z)/20:0); CL(18:0/18:1(11Z)/18:1(11Z)/20:0); Coenzyme A; Cytidine monophosphate; Cytidine triphosphate; Dihydroxyacetone phosphate; Glycerol 3-phosphate; Hydrogen Ion; LPA(18:0/0:0); NAD; NADH; PA(18:0/18:1(11Z)); PG(18:0/18:1(11Z)); PGP(18:0/18:1(11Z)); Phosphate; Pyrophosphate; Stearoyl-CoA; Water; cis-Vaccenoyl-CoA

References
PMID 22409430, PMID 28978773, PMID 26121959, PMID 7906398, PMID 9851916, PMID 24449268